One subsystem of Model Exported from COBRA Toolbox (emilpaulitz/PCM), a genome-scale metabolic model of Arabidopsis thaliana: 8 reactions and 29 genes.

1. L-glutamate:ferredoxin oxidoreductase (transaminating), EC 1.4.7.1
   alpha-Ketoglutarate, 2-Oxoglutarate + Glutamine + 2 H+, proton + 2 Reduced ferredoxin → 2 Glutamate + 2 Oxidized ferredoxin  (chloroplast)
   Genes: GLU2 [AT2G41220] or GLU1 [AT5G04140] or GLT1 [AT5G53460] or lcl_NC_003071.7_prot_NP_181655.1_6232 or lcl_NC_003076.8_prot_NP_001190529.1_8283 or lcl_NC_003076.8_prot_NP_001190530.1_8284 or lcl_NC_003076.8_prot_NP_200158.2_8282 or lcl_NC_003076.8_prot_NP_568134.1_584 or lcl_NC_003076.8_prot_NP_850763.1_583

2. L-glutamate:NAD+ oxidoreductase (deaminating), EC 1.4.1.14, 1.4.1.2, 1.4.1.3
   H2O, water + NAD+ + Glutamate ⇌ NADH + Ammonia + alpha-Ketoglutarate, 2-Oxoglutarate + H+, proton  (chloroplast)
   Genes: lcl_NC_003076.8_prot_NP_001190529.1_8283 or lcl_NC_003076.8_prot_NP_001190530.1_8284 or lcl_NC_003076.8_prot_NP_200158.2_8282
   Note: Imported from aragem model, gpr from Uniprot

3. L-glutamate:NAD+ oxidoreductase (transaminating), EC 1.4.1.14
   NADH + alpha-Ketoglutarate, 2-Oxoglutarate + Glutamine + H+, proton → NAD+ + 2 Glutamate  (chloroplast)
   Genes: lcl_NC_003076.8_prot_NP_001190529.1_8283 or lcl_NC_003076.8_prot_NP_001190530.1_8284 or lcl_NC_003076.8_prot_NP_200158.2_8282

4. L-glutamate:NADP+ oxidoreductase (transaminating), EC 1.4.1.13
   NADPH + alpha-Ketoglutarate, 2-Oxoglutarate + Glutamine + H+, proton → NADP+ + 2 Glutamate  (chloroplast)
   Genes: lcl_NC_003076.8_prot_NP_001190529.1_8283 or lcl_NC_003076.8_prot_NP_001190530.1_8284 or lcl_NC_003076.8_prot_NP_200158.2_8282

5. ATP:carbamate phosphotransferase, EC 6.3.5.5
   Adenosine 5-triphosphate + Carbamate ⇌ Adenosine 5-diphosphate + H+, proton + Carbamoyl phosphate  (chloroplast)
   Genes: CARA [AT3G27740] or lcl_NC_003070.9_prot_NP_564338.1_5413 or lcl_NC_003074.8_prot_NP_001078218.1_5213 or lcl_NC_003074.8_prot_NP_566824.1_5214

6. carbonate hydro-lyase (carbon-dioxide-forming), EC 4.2.1.1
   H+, proton + Bicarbonate ⇌ H2O, water + CO2, carbon dioxide  (chloroplast)
   Genes: CA1 [AT3G01500] or BCA5 [AT4G33580] or lcl_NC_003074.8_prot_NP_001326777.1_118 or lcl_NC_003074.8_prot_NP_186799.2_115 or lcl_NC_003074.8_prot_NP_850490.1_116 or lcl_NC_003074.8_prot_NP_850491.1_117 or lcl_NC_003076.8_prot_NP_001031883.1_2491 or lcl_NC_003076.8_prot_NP_001031884.1_2493 or lcl_NC_003076.8_prot_NP_001078583.1_2494 or lcl_NC_003076.8_prot_NP_001330235.1_2495 or lcl_NC_003076.8_prot_NP_001330236.1_2496 or lcl_NC_003076.8_prot_NP_001330237.1_2497 or lcl_NC_003076.8_prot_NP_001330238.1_2498 or lcl_NC_003076.8_prot_NP_568303.2_2492 or lcl_NC_003076.8_prot_NP_974782.1_2499

7. carbon-dioxide:ammonia ligase (ADP-forming,carbamate-phosphorylating), EC 6.3.4.16
   H2O, water + 2 Adenosine 5-triphosphate + CO2, carbon dioxide + Ammonia → 2 Adenosine 5-diphosphate + Orthophosphate + 3 H+, proton + Carbamoyl phosphate  (chloroplast)
   Genes: lcl_NC_003070.9_prot_NP_564338.1_5413
   Note: Imported from aragem model, gpr from Uniprot

8. carbamate hydro-lyase;, EC 4.2.1.104
   H+, proton + Bicarbonate + Cyanate → CO2, carbon dioxide + Carbamate  (chloroplast)
   Genes: Potri.010G068200
   Note: Evidence and GPR from Uniprot or BRENDA

Subsystem: Nitrogen metabolism